# Bacterial chemotaxis - Palleronia sp. THAF1
KEGG pathway maru02030
Organism: Palleronia sp. THAF1 (Prokaryotes > Bacteria > Alphaproteobacteria > Palleronia)
Projected from a reference pathway through KEGG orthologs, so not all of it need apply to this organism.
Class: Cellular Processes > Cell motility

Interactions and regulation (reference wiring, genes placed by orthology):
- Key: -> activation, -| inhibition, => induced expression, =| repressed expression, --- binding, -+- dissociation, ..> indirect effect, -/- lost interaction, ... state change.
- the complex of yscQ + FIU81_05330 [fliM] + fliG ..> the complex of motA + lafU/FIU81_03790 [motB]
- Dipeptide -> dppA

Genes:
- dppA (FIU81_10445): Periplasmic dipeptide transport protein precursor [K12368]
- fliG (FIU81_09960): Flagellar motor switch protein FliG [K02410]
- FIU81_05330: Surface presentation of antigens (SPOA) [K02416]
- yscQ (FIU81_16440): Yop proteins translocation protein Q [K02417]
- motA (FIU81_16470): Motility protein A [K02556]
- lafU (FIU81_16225): Chemotaxis protein LafU [K02557]
- FIU81_03790: hypothetical protein [K02557]
